Organism: Saccharomyces cerevisiae S288C
Source: YMDB

## Proteins
Probable 1-acyl-sn-glycerol-3-phosphate acyltransferase (SLC1, YDL052C, P33333); Glycerol-3-phosphate O-acyltransferase 1 (GPT1, YBL011W, P32784); Glycerol-3-phosphate O-acyltransferase 2 (GPT2, YKR067W, P36148); Lysophospholipid acyltransferase (ALE1, YOR175C, Q08548); CDP-diacylglycerol--glycerol-3-phosphate 3-phosphatidyltransferase (PGS1, YCL004W, P25578); Phosphatidate cytidylyltransferase (CDS1, YBR029C, P38221); Cardiolipin synthase (CRD1, YDL142C, Q07560); Lipase 5 (TGL5, YOR081C, Q12043); Lipase 4 (TGL4, YKR089C, P36165); Phosphatidylglycerophosphatase GEP4, mitochondrial (GEP4, YHR100C, P38812); Taz1p (N1NWI7); Cld1p (N1P9W4); Mitochondrial distribution and morphology protein 35 (MDM35, YKL053C-A, O60200); Mitochondrial distribution and morphology protein 10 (MDM10, YAL010C, P18409); Maintenance of mitochondrial morphology protein 1 (MMM1, YLL006W, P41800); Mitochondrial distribution and morphology protein 34 (MDM34, YGL219C, P53083); Phosphatidate cytidylyltransferase, mitochondrial (TAM41, YGR046W, P53230); Protein UPS1, mitochondrial (UPS1, YLR193C, Q05776); Lysophosphatidic acid:oleoyl-CoA acyltransferase 1 (LOA1, YPR139C, Q06508); Mitochondrial distribution and morphology protein 12 (MDM12, YOL009C, Q92328)

## Metabolites
Coenzyme A; Glycerol 3-phosphate; Pyrophosphate; LPA(16:0/0:0); Cytidine triphosphate; Palmityl-CoA; Dihydroxyacetone phosphate; Cytidine monophosphate; NADPH; NADP; hexadec-2-enoyl-CoA; palmitoyl-CoA; hydron; water; phosphate; PA(16:0/16:1(9Z)); CL(14:1(9Z)/14:1(9Z)/16:0/18:1(11Z)); 1-MLCL(0:0/14:1(9Z)/14:1(9Z)/16:0); 2-MLCL(14:1(9Z)/14:1(9Z)/16:0/0:0); CDP-DG(14:1(9Z)/14:1(9Z)); CDP-DG(16:0/18:1(11Z)); PA(14:1(9Z)/14:1(9Z)); PGP(16:0/16:0); PG(16:0/16:0); Glycerone phosphate

## Reactions of these enzymes among the pathway's metabolites
1. PA(14:1(9Z)/14:1(9Z)) + Hydrogen Ion + Cytidine triphosphate => Pyrophosphate + CDP-DG(14:1(9Z)/14:1(9Z)); enzyme: Phosphatidate cytidylyltransferase (CDS1), Phosphatidate cytidylyltransferase, mitochondrial (TAM41)
2. CDP-DG(14:1(9Z)/14:1(9Z)) + Glycerol 3-phosphate => PGP(16:0/16:0) + Hydrogen Ion + Cytidine monophosphate; enzyme: CDP-diacylglycerol--glycerol-3-phosphate 3-phosphatidyltransferase (PGS1)
3. PGP(16:0/16:0) + water => phosphate + PG(16:0/16:0); enzyme: Phosphatidylglycerophosphatase GEP4, mitochondrial (GEP4)
4. PG(16:0/16:0) + CDP-DG(16:0/18:1(11Z)) => Cytidine monophosphate + Hydrogen Ion + CL(14:1(9Z)/14:1(9Z)/16:0/18:1(11Z)); enzyme: Cardiolipin synthase (CRD1)
5. CL(14:1(9Z)/14:1(9Z)/16:0/18:1(11Z)) => 1-MLCL(0:0/14:1(9Z)/14:1(9Z)/16:0); enzyme: Cld1p (N1P9W4)
6. 2-MLCL(14:1(9Z)/14:1(9Z)/16:0/0:0) => CL(14:1(9Z)/14:1(9Z)/16:0/18:1(11Z)); enzyme: Taz1p (N1NWI7)

Pathway: Cardiolipin Biosynthesis CL(14:1(9Z)/14:1(9Z)/16:0/18:1(11Z)) (PW010592)